Methane metabolism in Escherichia coli 96 0932
Subsystem of AGORA2 Escherichia coli 96 0932, a genome-scale metabolic model of Escherichia coli 96 0932, version 2.01. It holds 5 reactions and 6 genes.

reaction | equation | compartment | EC | gene rule | PMID
6P3HXI: 6-phospho-3-hexuloisomerase | D-arabino-6-Phospho-hex-3-ulose <=> D-Fructose 6-phosphate | cytosol | 5.3.1.27 | WP_001149589.1 or EC960932_RS03745 | -
FALDGAT: alpha,beta-Dihydroxyethyl-TPP:formaldehyde glycolaldehydetransferase | alpha,beta-Dihydroxyethyl-ThDP + formaldehyde <=> glycerone + H+ + Thiamine diphosphate | cytosol | - | WP_000006821.1 | -
X5PGAT: D-Xylulose-5-phosphate:formaldehyde glycolaldehydetransferase | formaldehyde + D-xylulose 5-phosphate(2-) <=> glycerone + Glyceraldehyde 3-phosphate | cytosol | - | WP_000006821.1 | -
FALDH2: formaldehyde dehydrogenase | hydroxymethylglutathione + NAD+ <=> S-formylglutathionate(1-) + H+ + NADH | cytosol | 1.1.1, 1.1.1.284 | EC960932_RS21310 or WP_000842102.1 | -
SHMGTyOX: S-(hydroxymethyl)glutathione:NADP+ oxidoreductase | S-(hydroxymethyl)glutathione(1-) + NADP+ <=> S-formylglutathionate(1-) + H+ + NADPH | cytosol | 1.1.1.284 | WP_000646136.1 or (EC960932_RS21310 or WP_000842102.1) | -

Genes: WP_001149589.1, EC960932_RS03745, WP_000006821.1, EC960932_RS21310, WP_000842102.1, WP_000646136.1